One subsystem of AGORA2 Escherichia coli P0298942 4, a genome-scale metabolic model of Escherichia coli P0298942 4, version 2.01: 24 reactions and 19 genes.

reaction | equation | compartment | EC | gene rule | PMID
4-amino-4-deoxychorismate synthase | chorismate + L-glutamine -> 4-amino-4-deoxychorismate + L-glutamate | cytosol | 2.6.1.85 | 1125640.3.2308_22.peg or 1125640.3.3999_21.peg | -
4-aminobenzoate synthase | 4-amino-4-deoxychorismate -> 4-Aminobenzoate + H+ + Pyruvate | cytosol | 4.1.3.38 | 1125640.3.1530.peg | -
dihydropteroate synthase | 2-Amino-4-hydroxy-6-hydroxymethyl-7,8-dihydropteridine + 4-Aminobenzoate -> Dihydropteroate + H2O | cytosol | 2.5.1.15 | ECP02989424_RS19810 | -
dihydrofolate synthase | ATP + Dihydropteroate + L-glutamate -> ADP + 7,8-Dihydrofolate + H+ + phosphate | cytosol | 6.3.2.12 | 1125640.3.2884_11_19.peg | -
dihydrofolate reductase | 7,8-Dihydrofolate + NADP+ <-> Folate + NADPH | cytosol | 1.5.1.3 | ECP02989424_RS10700 or ECP02989424_RS02060 | -
Dihydrofolate Reductase | 7,8-Dihydrofolate + H+ + NADPH <-> NADP+ + 5,6,7,8-Tetrahydrofolate | cytosol | 1.5.1.3 | 1125640.3.384_12.peg | -
TetrahydrofolateL-glutamate gamma-ligase (ADP-forming) | ATP + L-glutamate + 5,6,7,8-Tetrahydrofolate -> ADP + H+ + phosphate + Tetrahydrofolyl-[Glu](2) | cytosol | 6.3.2.17 | 1125640.3.2884_11_19.peg | -
dihydropteroate synthase | 2-Amino-4-hydroxy-6-hydroxymethyl-7,8-dihydropteridine diphosphate + 4-Aminobenzoate -> Dihydropteroate + Diphosphate | cytosol | 2.5.1.15 | 1125640.3.3879.peg | -
Folylpolyglutamate Synthetase (10Fthf) | 10-Formyltetrahydrofolate + ATP + 4 L-glutamate -> 10-formyltetrahydrofolate-[Glu](5) + ADP + 3 H2O + H+ + phosphate | cytosol | 6.3.2.17 | ECP02989424_RS14765 and ECP02989424_RS14765 | -
alkaline phosphatase (Dihydroneopterin) | 7,8-dihydroneopterin 3-triphosphate(4-) + 3 H2O -> Dihydroneopterin + 2 H+ + 3 phosphate | cytosol | 3.1.3.1 | ECP02989424_RS03755 | -
dihydroneopterin aldolase | Dihydroneopterin -> 2-Amino-4-hydroxy-6-hydroxymethyl-7,8-dihydropteridine + glycolaldehyde | cytosol | 4.1.2.25 | 1125640.3.3751_7.peg | -
2-amino-4-hydroxy-6-hydroxymethyldihydropteridine diphosphokinase | 2-Amino-4-hydroxy-6-hydroxymethyl-7,8-dihydropteridine + ATP -> 2-Amino-4-hydroxy-6-hydroxymethyl-7,8-dihydropteridine diphosphate + AMP + H+ | cytosol | 2.7.6.3 | 1125640.3.484.peg | -
Meso-diaminopimelate D-dehydrogenase | meso-2,6-Diaminoheptanedioate + H2O + NADP+ <-> H+ + L-2-Amino-6-oxopimelate + NADPH + Ammonium | cytosol | 1.4.1.16 | 1125640.3.3395.peg | -
Dihydroneopterin triphosphate pyrophosphatase | 7,8-dihydroneopterin 3-triphosphate(4-) + H2O -> Dihydroneopterin monophosphate + H+ + Diphosphate | cytosol | 3.6.1.- | - | -
Dihydroneopterin monophosphate dephosphorylase | Dihydroneopterin monophosphate + H2O -> Dihydroneopterin + phosphate | cytosol | 3.6.1.- | - | -
5-Formethyltetrahydrofolate Cyclo-Ligase | 5-formyltetrahydrofolate(2-) + ATP -> ADP + 5,10-Methenyltetrahydrofolate + phosphate | cytosol | 6.3.3.2 | ECP02989424_RS17720 | -
Methenyltetrahydrofolate Cyclohydrolase | H2O + 5,10-Methenyltetrahydrofolate <-> 10-Formyltetrahydrofolate + H+ | cytosol | 3.5.4.9 | ECP02989424_RS04530 and ECP02989424_RS04530 | -
formyltetrahydrofolate deformylase | 10-Formyltetrahydrofolate + H2O -> Formate + H+ + 5,6,7,8-Tetrahydrofolate | cytosol | 3.5.1.10 | ECP02989424_RS08575 | -
Methylenetetrahydrofolate Dehydrogenase (NADP) | 5,10-Methylenetetrahydrofolate + NADP+ <-> 5,10-Methenyltetrahydrofolate + NADPH | cytosol | 1.5.1.5 | ECP02989424_RS04530 and ECP02989424_RS04530 | -
methylenetetrahydrofolate reductase NADPH2 | 5-Methyltetrahydrofolate + NADP+ <-> 2 H+ + 5,10-Methylenetetrahydrofolate + NADPH | cytosol | 1.5.1.20 | ECP02989424_RS23475 | -
GTP 7, 8-8, 9-Dihydrolase | GTP + H2O -> Formamidopyrimidine nucleoside triphosphate | cytosol | 3.5.4.16 | ECP02989424_RS13910 | -
Formamidopyrimidine Nucleoside Triphosphate 7, 8-8, 9-Dihydrolase | Formamidopyrimidine nucleoside triphosphate + H2O -> 2,5-Diaminopyrimidine nucleoside triphosphate + Formate + H+ | cytosol | 3.5.4.16 | ECP02989424_RS13910 | -
GTP 7, 8-8, 9-Dihydrolase | 2,5-Diaminopyrimidine nucleoside triphosphate -> 2,5-Diamino-6-(5-triphosphoryl-3,4-trihydroxy-2-oxopentyl)- amino-4-oxopyrimidine | cytosol | 3.5.4.16 | ECP02989424_RS13910 | -
2-Amino-4-Hydroxy-6- (Erythro-1, 2, 3-Trihydroxypropyl) Dihydropteridine Triphosphate 7, 8-8, 9-Dihydrolase | 7,8-dihydroneopterin 3-triphosphate(4-) + H2O -> 2,5-Diamino-6-(5-triphosphoryl-3,4-trihydroxy-2-oxopentyl)- amino-4-oxopyrimidine | cytosol | 3.5.4.16 | ECP02989424_RS13910 | -

Subsystem: Folate metabolism